AGORA2 Escherichia coli PA40: Unassigned
Organism: Escherichia coli PA40
5 reactions and 3 genes.

1. Propanoate:CoA ligase (AMP-forming) irreversible (r0318i)
   ATP + H+ + Propionate => Propinol adenylate + Diphosphate  (cytosol)
   Genes: BE99_RS01000

2. Propinol Adenylate:Coa Ligase (AMP-Forming) Ec:6.2.1.17 Ec:6.2.1.1 (r0220)
   Propinol adenylate + CoA <=> AMP + H+ + Propanoyl-CoA  (cytosol)
   Genes: BE99_RS01000

3. ATP:(R)-Glycerate 3-Phosphotransferase Ec:2.7.1.31 (r0339)
   ATP + D-glycerate => 3-Phospho-D-glycerate + ADP + H+  (cytosol)
   Genes: BE99_RS21445

4. Isocitrate:NADP+ Oxidoreductase (Decarboxylating) Ec:1.1.1.42 (r0422)
   Isocitrate + NADP+ <=> oxalatosuccinate(3-) + H+ + NADPH  (cytosol)
   Genes: BE99_RS16685

5. Oxalosuccinate:NADP+ Oxidoreductase (Decarboxylating) Ec:1.1.1.42 (r0082)
   oxalatosuccinate(3-) + H+ => 2-Oxoglutarate + CO2  (cytosol)
   Genes: BE99_RS16685

Genes: BE99_RS16685, BE99_RS01000, BE99_RS21445